Organism: Mus musculus
Category: Metabolic
Propagated by homology from PW016058

Summary:
Phosphatidylethanolamines (PE) are a class of phospholipids that incorporate a phosphoric acid headgroup into a diacylglycerol backbone. They are the second most abundant phospholipid in eukaryotic cell membranes, and contrary to phosphatidylcholine, it is concentrated with phosphatidylserine in the cell membrane's inner leaflet. In the visualization, all enzymes that are dark green in colour are membrane-localized. The first pathway synthesizes phosphatidylethanolamine from ethanolamine via the Kennedy pathway. First, the cytosol-localized enzyme choline/ethanolamine kinase catalyzes the conversion of choline into phosphocholine. Second, choline-phosphate cytidylyltransferase, localized to the endoplasmic reticulum membrane, catalyzes the conversion of phosphocholine to CDP-choline. Last, choline/ethanolaminephosphotransferase catalyzes phosphatidylcholine biosynthesis from CDP-choline. It requires either magnesium or manganese ions as cofactors. Phosphatidylethanolamine is also synthesized from phosphatidylserine at the mitochondrial inner membrane by phosphatidylserine decarboxylase. Phosphatidylserine, itself, is synthesized using a base-exchange reaction with phosphatidylcholine. This reaction is catalyzed by phosphatidylserine synthase which is located in the endoplasmic reticulum membrane.

Proteins:
Phosphatidylserine synthase 1 (Ptdss1, Q99LH2); Ethanolamine-phosphate cytidylyltransferase (Pcyt2, Q922E4); Choline kinase alpha (Chka, O54804); Choline/ethanolaminephosphotransferase 1 (Cept1, Q8BGS7); Phosphatidylserine decarboxylase proenzyme, mitochondrial (Pisd, Q8BSF4)

Metabolites:
Adenosine diphosphate; Adenosine triphosphate; CDP-Ethanolamine; Carbon dioxide; Choline; Cytidine monophosphate; Cytidine triphosphate; DG(16:1(9Z)/20:3(5Z,8Z,11Z)/0:0); Ethanolamine; Hydrogen Ion; L-Serine; O-Phosphoethanolamine; PC(16:1(9Z)/20:3(5Z,8Z,11Z)); PE(16:1(9Z)/20:3(5Z,8Z,11Z)); PS(16:1(9Z)/20:3(5Z,8Z,11Z)); Pyrophosphate

Reactions:
1. L-Serine + PC(16:1(9Z)/20:3(5Z,8Z,11Z)) => PS(16:1(9Z)/20:3(5Z,8Z,11Z)) + Choline; enzyme: Phosphatidylserine synthase 1 (Ptdss1); EC 2.7.8.-
2. Transport: PS(16:1(9Z)/20:3(5Z,8Z,11Z)) [Endoplasmic Reticulum Membrane] => PS(16:1(9Z)/20:3(5Z,8Z,11Z)) [Mitochondrial Inner Membrane]
3. PS(16:1(9Z)/20:3(5Z,8Z,11Z)) => PE(16:1(9Z)/20:3(5Z,8Z,11Z)) + Carbon dioxide; enzyme: Phosphatidylserine decarboxylase proenzyme, mitochondrial (Pisd)
4. Transport: PE(16:1(9Z)/20:3(5Z,8Z,11Z)) [Endoplasmic Reticulum Membrane] => PE(16:1(9Z)/20:3(5Z,8Z,11Z)) [Mitochondrial Inner Membrane]
5. Ethanolamine + Adenosine triphosphate => Adenosine diphosphate + Hydrogen Ion + O-Phosphoethanolamine; enzyme: Choline kinase alpha (Chka); EC 2.7.1.82
6. Cytidine triphosphate + O-Phosphoethanolamine => CDP-Ethanolamine + Pyrophosphate; enzyme: Ethanolamine-phosphate cytidylyltransferase (Pcyt2); EC 2.7.7.14
7. CDP-Ethanolamine + DG(16:1(9Z)/20:3(5Z,8Z,11Z)/0:0) => Cytidine monophosphate + PE(16:1(9Z)/20:3(5Z,8Z,11Z)); enzyme: Choline/ethanolaminephosphotransferase 1 (Cept1)

Linked pathways:
Phosphatidylcholine Biosynthesis via PC(16:1(9Z)/20:3(5Z,8Z,11Z))

Pathway: Phosphatidylethanolamine Biosynthesis PE(16:1(9Z)/20:3(5Z,8Z,11Z)) (SMP0071406, PW072422)